AGORA2 Streptococcus parasanguinis F0405: genome-scale metabolic model of Streptococcus parasanguinis F0405 (version 2.01)
AGORA2 reconstructs the metabolism of human-associated microbes: drafts from KBase/ModelSEED refined with the DEMETER pipeline (Heinken et al. 2023, PMID 36658342).

The model has 1274 reactions, 1239 metabolites and 848 genes. Metabolites by compartment: cytosol 1109, extracellular space 130.

Subsystems (reactions, genes):
- Exchange/demand reaction: 139, 121
- Transport, extracellular: 133, 104
- Glycerophospholipid metabolism: 130, 36
- Fatty acid synthesis: 100, 4
- Cell wall biosynthesis: 59, 34
- Nucleotide interconversion: 50, 38
- Folate metabolism: 28, 31
- Glycolysis/gluconeogenesis: 28, 42
- Valine, leucine, and isoleucine metabolism: 24, 16
- Xenobiotics metabolism: 22, 14
- Pyrimidine synthesis: 22, 18
- Ubiquinone and other terpenoid-quinone biosynthesis: 21, 0
- Methionine and cysteine metabolism: 21, 29
- Aminosugar metabolism: 21, 36
- Peptide metabolism: 19, 4
- Pyruvate metabolism: 18, 26
- Starch and sucrose metabolism: 18, 14
- Pentose phosphate pathway: 18, 23
- Arginine and proline metabolism: 16, 15
- Purine catabolism: 14, 17
- Tryptophan metabolism: 14, 15
- Reactions with no subsystem: 14, 11
- Phenylalanine metabolism: 13, 18
- NAD metabolism: 13, 15
- Galactose metabolism: 12, 19
- Fructose and mannose metabolism: 12, 20
- Vitamin B2 metabolism: 12, 9
- Pentose and glucuronate interconversions: 11, 14
- Vitamin B12 metabolism: 11, 1
- Purine synthesis: 11, 11
- Glycine, serine, alanine, and threonine metabolism: 11, 13
- Glutathione metabolism: 10, 10
- Pyrimidine catabolism: 10, 17
- Lysine metabolism: 9, 10
- CoA synthesis: 9, 11
- Flavonoid, isoflavonoid, and polyphenol metabolism: 9, 12
- Propanoate metabolism: 8, 12
- Alanine and aspartate metabolism: 8, 7
- Glutamate metabolism: 8, 10
- Miscellaneous: 8, 11
- Tyrosine metabolism: 7, 18
- Vitamin B6 metabolism: 7, 7
- Heme synthesis: 7, 1
- Squalene and cholesterol synthesis: 7, 15
- Histidine metabolism: 6, 11
- Beta-alanine metabolism: 5, 8
- Sulfur metabolism: 5, 14
- Sphingolipid metabolism: 5, 5
- N-glycan degradation: 5, 6
- Drug metabolism: 5, 3
- O-glycan degradation: 5, 2
- Terpenoid backbone biosynthesis: 5, 3
- Thiamine metabolism: 5, 11
- Butanoate metabolism: 4, 8
- Nucleotide salvage pathway: 4, 7
- Nucleotide sugar metabolism: 4, 10
- Cholesterol metabolism: 4, 4
- Urea cycle: 4, 3
- Vitamin A metabolism: 4, 6
- Plant polysaccharide degradation: 3, 6
- Fatty acid oxidation: 3, 5
- Bile acid metabolism: 3, 5
- Tetrahydrobiopterin metabolism: 3, 2
- Lipopolysaccharide biosynthesis: 3, 4
- Inositol phosphate metabolism: 3, 4
- Benzoate degradation: 2, 2
- Zeatin biosynthesis: 2, 2
- Atrazine degradation: 2, 4
- C5-branched dibasic acid metabolism: 2, 5
- Glyoxylate and dicarboxylate metabolism: 2, 6
- Ascorbate and aldarate metabolism: 2, 3
- tRNA Charging: 2, 1
- Geraniol degradation: 2, 4
- Histone phosphorylation: 2, 4
- Limonene and pinene degradation: 2, 2
- Unassigned: 2, 6
- ROS detoxification: 2, 5
- Others: 2, 8
- Carbon fixation pathways in prokaryotes: 1, 1
- Aminobenzoate degradation: 1, 1
- Steroid metabolism: 1, 1
- Biotin metabolism: 1, 4
- Toluene degradation: 1, 1
- Citric acid cycle: 1, 0
- Glycosphingolipid metabolism: 1, 4
- Arachidonic acid metabolism: 1, 1
- Biosynthesis of siderophore group nonribosomal peptides: 1, 4
- Primary amine metabolism: 1, 2
- Cyanoamino acid metabolism: 1, 2
- Oxidative phosphorylation: 1, 2
- Lipoate metabolism: 1, 1
- Isoquinoline alkaloid biosynthesis: 1, 1
- Selenoamino acid metabolism: 1, 4
- Taurine and hypotaurine metabolism: 1, 1
- CoA catabolism: 1, 1
- Bile acid synthesis: 1, 3